octanoyl-[acyl-carrier protein] biosynthesis (mitochondria, yeast) in an organism or community that the file does not name
Subsystem of B_producta (DriesClose/Validation-PaRMMoSaHN), a genome-scale metabolic model of an organism or community that the file does not name. It holds 47 reactions and 7 genes.

reaction | equation | compartment | EC | gene rule | PMID
rxn05329_c0: (3R)-3-Hydroxybutanoyl-[acyl-carrier-protein] hydro-lyase | (R)-3-Hydroxybutanoyl-[acyl-carrier protein] -> H2O + But-2-enoyl-[acyl-carrier protein] | cytosol | 4.2.1.59, 4.2.1.58, 4.2.1.60, 4.2.1.61 | OCPOBL_03340 | -
rxn07981_c0: 3-hydroxyacyl-[acyl-carrier-protein] dehydratase (n-C4:0) | (R)-3-Hydroxyacyl-[acyl-carrier protein] <-> H2O + But-2-enoyl-[acyl-carrier protein] | cytosol | 4.2.1.59, 4.2.1.58, 4.2.1.60, 4.2.1.61 | OCPOBL_03340 | -
rxn05330_c0: (3R)-3-Hydroxybutanoyl-[acyl-carrier-protein] hydro-lyase | D-3-Hydroxyhexanoyl-[acp] <-> H2O + (2E)-Hexenoyl-[acp] | cytosol | 2.3.1.86 | OCPOBL_03340 or OCPOBL_15085 or OCPOBL_27065 | -
rxn05357_c0: Hexanoyl-[acyl-carrier protein]:oxoacyl- and enoyl-reducing and thioester-hydrolysing) | H+ + NADPH + (2E)-Hexenoyl-[acp] -> NADP + Hexanoyl-ACP | cytosol | 2.3.1.86, 2.3.1.85 | OCPOBL_15085 or OCPOBL_27065 | -
rxn05350_c0: hexanoyl-[acyl-carrier protein]:malonyl-[acyl-carrier-protein] C-acyltransferase (decarboxylating) | H+ + Hexanoyl-ACP + Malonyl-acyl-carrierprotein- -> CO2 + 3-oxooctanoyl-acp + ACP | cytosol | 2.3.1.179, 2.3.1.41 | OCPOBL_03330 or OCPOBL_12785 or OCPOBL_15085 or OCPOBL_27065 | -
rxn05341_c0: (3R)-3-Hydroxyoctanoyl-[acyl-carrier-protein]:NADP+ oxidoreductase | NADP + (R)-3-Hydroxyoctanoyl-[acyl-carrier protein] <-> H+ + NADPH + 3-oxooctanoyl-acp | cytosol | 2.3.1.86 | OCPOBL_15085 or OCPOBL_15240 or OCPOBL_21570 or OCPOBL_27065 | -
rxn05332_c0: (3R)-3-Hydroxypalmitoyl-[acyl-carrier-protein] hydro-lyase | R-3-hydroxypalmitoyl-acyl-carrierprotein- <-> H2O + (2E)-Hexadecenoyl-[acp] | cytosol | 2.3.1.86 | OCPOBL_03340 or OCPOBL_15085 or OCPOBL_27065 | -
rxn08393_c0: trans hexadecenoyl-[acp] reductase (NADPH, B-specific) | H+ + NADPH + (2E)-Hexadecenoyl-[acp] <-> NADP + Palmitoyl-ACP | cytosol | 1.3.1.10, 1.3.1.104, 1.3.1.39 | - | -
rxn08001_c0: 3-oxoacyl-[acyl-carrier-protein] synthase (n-C18:0) | H+ + Malonyl-acyl-carrierprotein- + Palmitoyl-ACP -> CO2 + ACP + 3-Oxooctadecanoyl-[acyl-carrier protein] | cytosol | 2.3.1.179, 2.3.1.41 | OCPOBL_03330 | -
rxn07992_c0: 3-oxoacyl-[acyl-carrier-protein] reductase (n-C18:0) | H+ + NADPH + 3-Oxooctadecanoyl-[acyl-carrier protein] <-> NADP + R-3-Hydroxyoctadecanoyl-acyl-carrierprotein- | cytosol | 1.1.1.100 | OCPOBL_15240 or OCPOBL_21570 | -
rxn07979_c0: 3-hydroxyacyl-[acyl-carrier-protein] dehydratase (n-C18:0) | R-3-Hydroxyoctadecanoyl-acyl-carrierprotein- -> H2O + trans-octadec-2-enoyl-[acyl-carrier protein] | cytosol | 4.2.1.59, 4.2.1.58, 4.2.1.60, 4.2.1.61 | OCPOBL_03340 | -
rxn05334_c0: (3R)-3-Hydroxybutanoyl-[acyl-carrier-protein] hydro-lyase | (R)-3-Hydroxyoctanoyl-[acyl-carrier protein] -> H2O + (2E)-Octenoyl-[acp] | cytosol | 2.3.1.86 | OCPOBL_03340 or OCPOBL_15085 or OCPOBL_27065 | -
rxn05352_c0: Octanoyl-[acyl-carrier protein]:malonyl-CoA C-acyltransferase(decarboxylating, oxoacyl- and enoyl-reducing and thioester-hydrolysing) | H+ + NADPH + (2E)-Octenoyl-[acp] -> NADP + Octanoyl-ACP | cytosol | 2.3.1.86, 2.3.1.85 | OCPOBL_15085 or OCPOBL_27065 | -
rxn05343_c0: Octanoyl-[acyl-carrier protein]:malonyl-[acyl-carrier-protein] C-acyltransferase (decarboxylating) | H+ + Octanoyl-ACP + Malonyl-acyl-carrierprotein- -> CO2 + 3-oxodecanoyl-acp + ACP | cytosol | 2.3.1.179, 2.3.1.41 | OCPOBL_03330 or OCPOBL_12785 or OCPOBL_15085 or OCPOBL_27065 | -
rxn05338_c0: (3R)-3-Hydroxydecanoyl-[acyl-carrier-protein]:NADP+ oxidoreductase | H+ + NADPH + 3-oxodecanoyl-acp -> NADP + (R)-3-Hydroxydecanoyl-[acyl-carrier protein] | cytosol | 2.3.1.86 | OCPOBL_15085 or OCPOBL_15240 or OCPOBL_21570 or OCPOBL_27065 | -
rxn05333_c0: (3R)-3-Hydroxybutanoyl-[acyl-carrier-protein] hydro-lyase | (R)-3-Hydroxydecanoyl-[acyl-carrier protein] <-> H2O + (2E)-Decenoyl-[acp] | cytosol | 2.3.1.86 | OCPOBL_03340 or OCPOBL_15085 or OCPOBL_27065 | -
rxn05335_c0: (3R)-3-Hydroxypalmitoyl-[acyl-carrier-protein] hydro-lyase | HMA <-> H2O + (2E)-Tetradecenoyl-[acp] | cytosol | 2.3.1.86 | OCPOBL_03340 or OCPOBL_15085 or OCPOBL_27065 | -
rxn05336_c0: (3R)-3-Hydroxypalmitoyl-[acyl-carrier-protein]:NADP+ oxidoreductase | NADP + R-3-hydroxypalmitoyl-acyl-carrierprotein- <-> H+ + NADPH + 3-oxohexadecanoyl-acp | cytosol | 2.3.1.86 | OCPOBL_15085 or OCPOBL_15240 or OCPOBL_21570 or OCPOBL_27065 | -
rxn05337_c0: (3R)-3-Hydroxyhexanoyl-[acyl-carrier-protein]:NADP+ oxidoreductase | NADP + D-3-Hydroxyhexanoyl-[acp] <-> H+ + NADPH + 3-Oxohexanoyl-[acp] | cytosol | 2.3.1.86 | OCPOBL_15085 or OCPOBL_15240 or OCPOBL_21570 or OCPOBL_27065 | -
rxn05339_c0: (3R)-3-Hydroxybutanoyl-[acyl-carrier protein]:NADP+ oxidoreductase | NADP + (R)-3-Hydroxybutanoyl-[acyl-carrier protein] <-> H+ + NADPH + Acetoacetyl-ACP | cytosol | 2.3.1.86 | OCPOBL_15085 or OCPOBL_15240 or OCPOBL_21570 or OCPOBL_27065 | -
rxn05340_c0: (3R)-3-Hydroxydodecanoyl-[acyl-carrier-protein]:NADP+ oxidoreductase | NADP + D-3-Hydroxydodecanoyl-[acp] <-> H+ + NADPH + 3-oxododecanoyl-acp | cytosol | 2.3.1.86 | OCPOBL_15085 or OCPOBL_15240 or OCPOBL_21570 or OCPOBL_27065 | -
rxn05342_c0: (3R)-3-Hydroxytetradecanoyl-[acyl-carrier-protein]:NADP+ oxidoreductase | NADP + HMA <-> H+ + NADPH + 3-oxotetradecanoyl-acp | cytosol | 2.3.1.86 | OCPOBL_15085 or OCPOBL_15240 or OCPOBL_21570 or OCPOBL_27065 | -
rxn05344_c0: Tetradecanoyl-[acyl-carrier protein]:malonyl-[acyl-carrier-protein] C-acyltransferase (decarboxylating) | H+ + Myristoyl-ACP + Malonyl-acyl-carrierprotein- -> CO2 + 3-oxohexadecanoyl-acp + ACP | cytosol | 2.3.1.179, 2.3.1.41 | OCPOBL_03330 or OCPOBL_12785 or OCPOBL_15085 or OCPOBL_27065 | -
rxn05346_c0: butyryl-[acyl-carrier protein]:malonyl-[acyl-carrier-protein] C-acyltransferase (decarboxylating) | H+ + Butyryl-ACP + Malonyl-acyl-carrierprotein- -> CO2 + 3-Oxohexanoyl-[acp] + ACP | cytosol | 2.3.1.179, 2.3.1.41 | OCPOBL_03330 or OCPOBL_12785 or OCPOBL_15085 or OCPOBL_27065 | -
rxn05347_c0: Acyl-[acyl-carrier-protein]:malonyl-[acyl-carrier-protein] C-acyltransferase (decarboxylating) | H+ + Malonyl-acyl-carrierprotein- + Acetyl-ACP -> CO2 + Acetoacetyl-ACP + ACP | cytosol | 2.3.1.179, 2.3.1.41 | OCPOBL_03330 or OCPOBL_12785 or OCPOBL_15085 or OCPOBL_27065 | -
rxn05348_c0: Decanoyl-[acyl-carrier protein]:malonyl-[acyl-carrier-protein] C-acyltransferase (decarboxylating) | H+ + Decanoyl-ACP + Malonyl-acyl-carrierprotein- -> CO2 + 3-oxododecanoyl-acp + ACP | cytosol | 2.3.1.179, 2.3.1.41 | OCPOBL_03330 or OCPOBL_12785 or OCPOBL_15085 or OCPOBL_27065 | -
rxn05355_c0: Dodecanoyl-[acyl-carrier protein]: malonyl-CoA C-acyltransferase(decarboxylating, oxoacyl- and enoyl-reducing and thioester-hydrolysing) | H+ + NADPH + (2E)-Dodecenoyl-[acp] -> NADP + Dodecanoyl-ACP | cytosol | 2.3.1.86, 2.3.1.85 | OCPOBL_15085 or OCPOBL_27065 | -
rxn05345_c0: dodecanoyl-[acyl-carrier-protein]:malonyl-[acyl-carrier-protein] C-acyltransferase (decarboxylating) | H+ + Dodecanoyl-ACP + Malonyl-acyl-carrierprotein- -> CO2 + 3-oxotetradecanoyl-acp + ACP | cytosol | 2.3.1.179, 2.3.1.41 | OCPOBL_03330 or OCPOBL_12785 or OCPOBL_15085 or OCPOBL_27065 | -
rxn05995_c0: Acyl-[acyl-carrier protein]:NADP+ oxidoreductase (A-specific) | H+ + NADPH + trans-2,3-Dehydroacyl-[acyl-carrier protein] -> NADP + Acyl-[acyl-carrier protein] | cytosol | 1.3.1.10, 1.3.1.104, 1.3.1.39 | - | -
rxn06698_c0: (3R)-3-Hydroxypalmitoyl-[acyl-carrier protein] hydro-lyase | R-3-hydroxypalmitoyl-acyl-carrierprotein- <-> H2O + 2-Hexadecenoyl-[acyl-carrier protein] | cytosol | 4.2.1.59, 4.2.1.58, 4.2.1.60, 4.2.1.61 | OCPOBL_03340 | -
rxn07997_c0: 3-oxoacyl-[acyl-carrier-protein] synthase (n-C12:1) | H+ + Malonyl-acyl-carrierprotein- + cis-dec-3-enoyl-[acyl-carrier protein] -> CO2 + ACP + 3-oxo-cis-dodec-5-enoyl-[acyl-carrier protein] | cytosol | 2.3.1.179, 2.3.1.41 | OCPOBL_03330 | -
rxn07987_c0: 3-oxoacyl-[acyl-carrier-protein] reductase (n-C12:1) | H+ + NADPH + 3-oxo-cis-dodec-5-enoyl-[acyl-carrier protein] <-> NADP + (R)-3-hydroxy-cis-dodec-5-enoyl-[acyl-carrier protein] | cytosol | 1.1.1.100 | OCPOBL_15240 or OCPOBL_21570 | -
rxn07976_c0: 3-hydroxyacyl-[acyl-carrier-protein] dehydratase (n-C12:1) | (R)-3-hydroxy-cis-dodec-5-enoyl-[acyl-carrier protein] -> H2O + trans-3-cis-5-dodecenoyl-[acyl-carrier protein] | cytosol | 4.2.1.59, 4.2.1.58, 4.2.1.60, 4.2.1.61 | OCPOBL_03340 | -
rxn07998_c0: 3-oxoacyl-[acyl-carrier-protein] synthase (n-C14:1) | H+ + Malonyl-acyl-carrierprotein- + cis-dodec-5-enoyl-[acyl-carrier protein] -> CO2 + ACP + 3-oxo-cis-myristol-7-eoyl-[acyl-carrier protein] | cytosol | 2.3.1.179, 2.3.1.41 | OCPOBL_03330 | -
rxn07989_c0: 3-oxoacyl-[acyl-carrier-protein] reductase (n-C14:1) | H+ + NADPH + 3-oxo-cis-myristol-7-eoyl-[acyl-carrier protein] <-> NADP + (R)-3-hydroxy-cis-myristol-7-eoyl-[acyl-carrier protein] | cytosol | 1.1.1.100 | OCPOBL_15240 or OCPOBL_21570 | -
rxn07977_c0: 3-hydroxyacyl-[acyl-carrier-protein] dehydratase (n-C14:1) | (R)-3-hydroxy-cis-myristol-7-eoyl-[acyl-carrier protein] -> H2O + trans-3-cis-7-myristoleoyl-[acyl-carrier protein] | cytosol | 4.2.1.59, 4.2.1.58, 4.2.1.60, 4.2.1.61 | OCPOBL_03340 | -
rxn08000_c0: 3-oxoacyl-[acyl-carrier-protein] synthase (n-C16:1) | H+ + Malonyl-acyl-carrierprotein- + Tetradecenoyl-ACP -> CO2 + ACP + 3-oxo-cis-palm-9-eoyl-[acyl-carrier protein] | cytosol | 2.3.1.179, 2.3.1.41 | OCPOBL_03330 | -
rxn07991_c0: 3-oxoacyl-[acyl-carrier-protein] reductase (n-C16:1) | H+ + NADPH + 3-oxo-cis-palm-9-eoyl-[acyl-carrier protein] <-> NADP + (R)-3-hydroxy-cis-palm-9-eoyl-[acyl-carrier protein] | cytosol | 1.1.1.100 | OCPOBL_15240 or OCPOBL_21570 | -
rxn07978_c0: 3-hydroxyacyl-[acyl-carrier-protein] dehydratase (n-C16:1) | (R)-3-hydroxy-cis-palm-9-eoyl-[acyl-carrier protein] -> H2O + trans-3-cis-9-palmitoleoyl-[acyl-carrier protein] | cytosol | 4.2.1.59, 4.2.1.58, 4.2.1.60, 4.2.1.61 | OCPOBL_03340 | -
rxn08002_c0: 3-oxoacyl-[acyl-carrier-protein] synthase (n-C18:1) | H+ + Malonyl-acyl-carrierprotein- + Hexadecenoyl-ACP -> CO2 + ACP + 3-oxo-cis-vacc-11-enoyl-[acyl-carrier protein] | cytosol | 2.3.1.179, 2.3.1.41 | OCPOBL_03330 | -
rxn07993_c0: 3-oxoacyl-[acyl-carrier-protein] reductase (n-C18:1) | H+ + NADPH + 3-oxo-cis-vacc-11-enoyl-[acyl-carrier protein] <-> NADP + (R)-3-hydroxy-cis-vacc-11-enoyl-[acyl-carrier protein] | cytosol | 1.1.1.100 | OCPOBL_15240 or OCPOBL_21570 | -
rxn07980_c0: 3-hydroxyacyl-[acyl-carrier-protein] dehydratase (n-C18:1) | (R)-3-hydroxy-cis-vacc-11-enoyl-[acyl-carrier protein] -> H2O + trans-3-cis-11-vacceoyl-[acyl-carrier protein] | cytosol | 4.2.1.59, 4.2.1.58, 4.2.1.60, 4.2.1.61 | OCPOBL_03340 | -
rxn13667_c0: b-ketoacyl synthetase (Iso-C14:0) | 12 H+ + 8 NADPH + 4 Malonyl-acyl-carrierprotein- + Iso-C6:0 ACP -> 4 H2O + 4 CO2 + 8 NADP + 4 ACP + Iso-C14:0 ACP | cytosol | 2.3.1.179, 2.3.1.41 | OCPOBL_03330 | -
rxn13668_c0: b-ketoacyl synthetase (Iso-C15:0) | 12 H+ + 8 NADPH + 4 Malonyl-acyl-carrierprotein- + Iso-C7:0 ACP -> 4 H2O + 4 CO2 + 8 NADP + 4 ACP + iso-C15:0 ACP | cytosol | 2.3.1.179, 2.3.1.41 | OCPOBL_03330 | -
rxn13669_c0: b-ketoacyl synthetase (C15:0) | 15 H+ + 10 NADPH + 5 Malonyl-acyl-carrierprotein- + Fatty Acid (n-C5:0 ACP) -> 5 H2O + 5 CO2 + 10 NADP + 5 ACP + pentadecanoyl-ACP (n-C15:0ACP) | cytosol | 2.3.1.179, 2.3.1.41 | OCPOBL_03330 | -
rxn13671_c0: b-ketoacyl synthetase (Iso-C16:0) | 15 H+ + 10 NADPH + 5 Malonyl-acyl-carrierprotein- + Iso-C6:0 ACP -> 5 H2O + 5 CO2 + 10 NADP + 5 ACP + Iso-C16:0 ACP | cytosol | 2.3.1.179, 2.3.1.41 | OCPOBL_03330 | -
rxn13673_c0: b-ketoacyl synthetase (C17:0) | 18 H+ + 12 NADPH + 6 Malonyl-acyl-carrierprotein- + Fatty Acid (n-C5:0 ACP) -> 6 H2O + 6 CO2 + 12 NADP + 6 ACP + heptadecanoyl-ACP (n-C17:0ACP) | cytosol | 2.3.1.179, 2.3.1.41 | OCPOBL_03330 | -